A KEGG organism pathway
Organism: Enterobacter ludwigii EcWSU1 (Prokaryotes > Bacteria > Enterobacteria > Enterobacter) (part 2 of 10)
The steps and any description are KEGG's general ones. This genome's genes are matched to them by orthology.

Reaction sequence 5
10) 1-(5'-Phosphoribosyl)-5-amino-4-imidazolecarboxamide <=> 1-(5'-Phosphoribosyl)-5-formamido-4-imidazolecarboxamide. 10-Formyltetrahydrofolate + 1-(5'-Phosphoribosyl)-5-amino-4-imidazolecarboxamide <=> Tetrahydrofolate + 1-(5'-Phosphoribosyl)-5-formamido-4-imidazolecarboxamide (R04560, EC 2.1.2.3). Catalysed by phosphoribosylaminoimidazolecarboxamide formyltransferase / IMP cyclohydrolase: purH (EcWSU1_00231).
11) 1-(5'-Phosphoribosyl)-5-formamido-4-imidazolecarboxamide <=> IMP. IMP + H2O <=> 1-(5'-Phosphoribosyl)-5-formamido-4-imidazolecarboxamide (R01127, EC 3.5.4.10). Catalysed by phosphoribosylaminoimidazolecarboxamide formyltransferase / IMP cyclohydrolase: purH.

Reaction sequence 6
1) beta-D-Glucose 6-phosphate <=> D-Glucono-1,5-lactone 6-phosphate. beta-D-Glucose 6-phosphate + NADP+ <=> D-Glucono-1,5-lactone 6-phosphate + NADPH + H+ (R02736, EC 1.1.1.363, 1.1.1.49). Catalysed by glucose-6-phosphate 1-dehydrogenase: zwf (EcWSU1_02777). Alternatively: beta-D-Glucose 6-phosphate + NAD+ <=> D-Glucono-1,5-lactone 6-phosphate + NADH + H+ (R10907, EC 1.1.1.363). Catalysed by glucose-6-phosphate 1-dehydrogenase: zwf.
2) D-Glucono-1,5-lactone 6-phosphate <=> 6-Phospho-D-gluconate. D-Glucono-1,5-lactone 6-phosphate + H2O <=> 6-Phospho-D-gluconate (R02035, EC 3.1.1.31). Catalysed by 6-phosphogluconolactonase: ykgB (EcWSU1_00448), pgl (EcWSU1_01309).
3) 6-Phospho-D-gluconate <=> D-Ribulose 5-phosphate. 6-Phospho-D-gluconate + NADP+ <=> D-Ribulose 5-phosphate + CO2 + NADPH + H+ (R01528, EC 1.1.1.44). Catalysed by 6-phosphogluconate dehydrogenase: gnd (EcWSU1_02956). Alternatively: 6-Phospho-D-gluconate + NAD+ <=> D-Ribulose 5-phosphate + CO2 + NADH + H+ (R10221, EC 1.1.1.343). Catalysed by 6-phosphogluconate dehydrogenase: gnd.
4) D-Ribulose 5-phosphate <=> D-Xylulose 5-phosphate (R01529, EC 5.1.3.1). Catalysed by ribulose-phosphate 3-epimerase: rpe (EcWSU1_04173), rpe (EcWSU1_A076).
5) From the product of step 3: D-Ribulose 5-phosphate <=> D-Ribose 5-phosphate. D-Ribose 5-phosphate <=> D-Ribulose 5-phosphate (R01056, EC 5.3.1.6). Catalysed by ribose 5-phosphate isomerase A: rpiA (EcWSU1_03711); ribose 5-phosphate isomerase B: rpiB (EcWSU1_00313), rpiB (EcWSU1_A071).
6) D-Ribose 5-phosphate + D-Xylulose 5-phosphate <=> Sedoheptulose 7-phosphate + D-Glyceraldehyde 3-phosphate. Sedoheptulose 7-phosphate + D-Glyceraldehyde 3-phosphate <=> D-Ribose 5-phosphate + D-Xylulose 5-phosphate (R01641, EC 2.2.1.1). Catalysed by transketolase: dxs (EcWSU1_03172), tktA (EcWSU1_03173), tktB (EcWSU1_03267), dxs (EcWSU1_03467), tktA (EcWSU1_03468), tktA (EcWSU1_03719).
7) Sedoheptulose 7-phosphate + D-Glyceraldehyde 3-phosphate <=> D-Erythrose 4-phosphate + D-Fructose 6-phosphate (R08575, EC 2.2.1.2). Catalysed by transaldolase: tal1 (EcWSU1_00631), tal2 (EcWSU1_03266).
8) D-Erythrose 4-phosphate + D-Xylulose 5-phosphate <=> D-Fructose 6-phosphate + D-Glyceraldehyde 3-phosphate. D-Fructose 6-phosphate + D-Glyceraldehyde 3-phosphate <=> D-Erythrose 4-phosphate + D-Xylulose 5-phosphate (R01067, EC 2.2.1.1). Catalysed by transketolase: dxs, tktA, tktB.
9) D-Fructose 6-phosphate <=> alpha-D-Glucose 6-phosphate. alpha-D-Glucose 6-phosphate <=> D-Fructose 6-phosphate (R13199, EC 5.3.1.9). Catalysed by glucose-6-phosphate isomerase: pgi (EcWSU1_00243); glucose-6-phosphate isomerase, archaeal: pgiA (EcWSU1_00648), EcWSU1_00649.
10) alpha-D-Glucose 6-phosphate <=> beta-D-Glucose 6-phosphate (R02739, EC 5.1.3.15, 5.3.1.9). Catalysed by glucose-6-phosphate 1-epimerase: yeaD (EcWSU1_01756); glucose-6-phosphate isomerase: pgi; glucose-6-phosphate isomerase, archaeal: pgiA, EcWSU1_00649.

Reaction sequence 7
1) Pyruvate <=> (S)-2-Acetolactate. (S)-2-Acetolactate + CO2 <=> 2 Pyruvate (R00226, EC 2.2.1.6). Catalysed by acetolactate synthase I/II/III large subunit: ilvB (EcWSU1_00032), ilvI (EcWSU1_00691), budB (EcWSU1_01149), ilvB (EcWSU1_03722), ilvG (EcWSU1_04400); acetolactate synthase I/III small subunit: ilvN (EcWSU1_00033), ilvH (EcWSU1_00692); acetolactate synthase II small subunit: ilvM (EcWSU1_04399).
2) (S)-2-Acetolactate <=> 3-Hydroxy-3-methyl-2-oxobutanoic acid (R05071, EC 1.1.1.86). Catalysed by ketol-acid reductoisomerase: ilvC (EcWSU1_04394).
3) 3-Hydroxy-3-methyl-2-oxobutanoic acid => (R)-2,3-Dihydroxy-3-methylbutanoate. (R)-2,3-Dihydroxy-3-methylbutanoate + NADP+ <=> 3-Hydroxy-3-methyl-2-oxobutanoic acid + NADPH + H+ (R04440, EC 1.1.1.86). Catalysed by ketol-acid reductoisomerase: ilvC.
* Alternative to steps 2-3: (S)-2-Acetolactate => (R)-2,3-Dihydroxy-3-methylbutanoate. (R)-2,3-Dihydroxy-3-methylbutanoate + NADP+ <=> (S)-2-Acetolactate + NADPH + H+ (R04439, EC 1.1.1.86). Catalysed by ketol-acid reductoisomerase: ilvC.
4) (R)-2,3-Dihydroxy-3-methylbutanoate <=> 3-Methyl-2-oxobutanoic acid. (R)-2,3-Dihydroxy-3-methylbutanoate <=> 3-Methyl-2-oxobutanoic acid + H2O (R04441, EC 4.2.1.9). Catalysed by dihydroxy-acid dehydratase: ilvD (EcWSU1_04397).
5) 3-Methyl-2-oxobutanoic acid <=> L-Valine. L-Valine + 2-Oxoglutarate <=> 3-Methyl-2-oxobutanoic acid + L-Glutamate (R01214, EC 2.6.1.42). Catalysed by branched-chain amino acid aminotransferase: ilvE (EcWSU1_04398).
6) New starting compound: 2-Oxobutanoate <=> (S)-2-Aceto-2-hydroxybutanoate. Pyruvate + 2-Oxobutanoate <=> (S)-2-Aceto-2-hydroxybutanoate + CO2 (R08648, EC 2.2.1.6). Catalysed by acetolactate synthase I/II/III large subunit: ilvB, ilvI, budB, ilvG; acetolactate synthase I/III small subunit: ilvN, ilvH; acetolactate synthase II small subunit: ilvM.
7) (S)-2-Aceto-2-hydroxybutanoate <=> (R)-3-Hydroxy-3-methyl-2-oxopentanoate (R05069, EC 1.1.1.86). Catalysed by ketol-acid reductoisomerase: ilvC.
8) (R)-3-Hydroxy-3-methyl-2-oxopentanoate => (R)-2,3-Dihydroxy-3-methylpentanoate. (R)-2,3-Dihydroxy-3-methylpentanoate + NADP+ <=> (R)-3-Hydroxy-3-methyl-2-oxopentanoate + NADPH + H+ (R05068, EC 1.1.1.86). Catalysed by ketol-acid reductoisomerase: ilvC.
9) (R)-2,3-Dihydroxy-3-methylpentanoate <=> (S)-3-Methyl-2-oxopentanoic acid. (R)-2,3-Dihydroxy-3-methylpentanoate <=> (S)-3-Methyl-2-oxopentanoic acid + H2O (R05070, EC 4.2.1.9). Catalysed by dihydroxy-acid dehydratase: ilvD.
10) (S)-3-Methyl-2-oxopentanoic acid <=> L-Isoleucine. L-Isoleucine + 2-Oxoglutarate <=> (S)-3-Methyl-2-oxopentanoic acid + L-Glutamate (R02199, EC 2.6.1.42). Catalysed by branched-chain amino acid aminotransferase: ilvE.

Reaction sequence 8 (genes listed for only part of it)
1) L-Methionine <=> S-Adenosyl-L-methionine. Orthophosphate + Diphosphate + S-Adenosyl-L-methionine <=> ATP + L-Methionine + H2O (R00177, EC 2.5.1.6). Catalysed by S-adenosylmethionine synthetase: metK (EcWSU1_03741).
2) S-Adenosyl-L-methionine <=> S-Adenosylmethioninamine. S-Adenosyl-L-methionine + H+ <=> S-Adenosylmethioninamine + CO2 (R00178, EC 4.1.1.50). Catalysed by S-adenosylmethionine decarboxylase: speD (EcWSU1_00737).
3) S-Adenosylmethioninamine <=> 5'-Methylthioadenosine. S-Adenosylmethioninamine + Putrescine <=> 5'-Methylthioadenosine + Spermidine (R01920, EC 2.5.1.16). Catalysed by spermidine synthase: speE (EcWSU1_00739).
4) 5'-Methylthioadenosine <=> 5-Methylthio-D-ribose. 5'-Methylthioadenosine + H2O <=> Adenine + 5-Methylthio-D-ribose (R01401, EC 3.2.2.9). Catalysed by adenosylhomocysteine nucleosidase: mtnN (EcWSU1_00770).
5) 5-Methylthio-D-ribose <=> S-Methyl-5-thio-D-ribose 1-phosphate. ATP + 5-Methylthio-D-ribose <=> ADP + S-Methyl-5-thio-D-ribose 1-phosphate (R04143, EC 2.7.1.100). Catalysed by 5-methylthioribose kinase: mtnK (EcWSU1_01184).
* Alternative to steps 4-5: 5'-Methylthioadenosine <=> S-Methyl-5-thio-D-ribose 1-phosphate. 5'-Methylthioadenosine + Orthophosphate <=> Adenine + S-Methyl-5-thio-D-ribose 1-phosphate (R01402, EC 2.4.2.28). Catalysed by purine-nucleoside/S-methyl-5'-thioadenosine phosphorylase / adenosine deaminase: yfiH (EcWSU1_03402).
6) S-Methyl-5-thio-D-ribose 1-phosphate <=> S-Methyl-5-thio-D-ribulose 1-phosphate (R04420, EC 5.3.1.23). Catalysed by methylthioribose-1-phosphate isomerase: mtnA (EcWSU1_01185).
7) S-Methyl-5-thio-D-ribulose 1-phosphate <=> 2,3-Diketo-5-methylthiopentyl-1-phosphate. S-Methyl-5-thio-D-ribulose 1-phosphate <=> 2,3-Diketo-5-methylthiopentyl-1-phosphate + H2O (R07392, EC 4.2.1.109). Catalysed by methylthioribulose-1-phosphate dehydratase: mtnB (EcWSU1_01189).
8) 2,3-Diketo-5-methylthiopentyl-1-phosphate <=> 2-Hydroxy-3-keto-5-methylthiopentenyl-1-phosphate. Reaction R07393. No gene is listed for this step.
9) 2-Hydroxy-3-keto-5-methylthiopentenyl-1-phosphate <=> 1,2-Dihydroxy-5-(methylthio)pent-1-en-3-one. Reaction R07394. No gene is listed for this step.
* Alternative to steps 8-9: 2,3-Diketo-5-methylthiopentyl-1-phosphate <=> 1,2-Dihydroxy-5-(methylthio)pent-1-en-3-one. 2,3-Diketo-5-methylthiopentyl-1-phosphate + H2O <=> 1,2-Dihydroxy-5-(methylthio)pent-1-en-3-one + Orthophosphate (R07395, EC 3.1.3.77). Catalysed by enolase-phosphatase E1: mtnC (EcWSU1_01188).
10) 1,2-Dihydroxy-5-(methylthio)pent-1-en-3-one <=> 4-Methylthio-2-oxobutanoic acid. 1,2-Dihydroxy-5-(methylthio)pent-1-en-3-one + Oxygen <=> 4-Methylthio-2-oxobutanoic acid + Formate (R07364, EC 1.13.11.54). Catalysed by 1,2-dihydroxy-3-keto-5-methylthiopentene dioxygenase: mtnD (EcWSU1_01187).
11) 4-Methylthio-2-oxobutanoic acid <=> L-Methionine. 4-Methylthio-2-oxobutanoic acid + L-Glutamate <=> L-Methionine + 2-Oxoglutarate (R07396, EC 2.6.1.57). Catalysed by aromatic-amino-acid transaminase: tyrB (EcWSU1_00274).

Reaction sequence 9
1) L-Glutamate <=> L-Glutamyl-tRNA(Glu). tRNA(Glu) + L-Glutamate + ATP <=> L-Glutamyl-tRNA(Glu) + Diphosphate + AMP (R05578, EC 6.1.1.17). Catalysed by glutamyl-tRNA synthetase: gltX (EcWSU1_03238).
2) L-Glutamyl-tRNA(Glu) <=> (S)-4-Amino-5-oxopentanoate. L-Glutamyl-tRNA(Glu) + NADPH + H+ <=> (S)-4-Amino-5-oxopentanoate + tRNA(Glu) + NADP+ (R04109, EC 1.2.1.70). Catalysed by glutamyl-tRNA reductase: hemA (EcWSU1_02639).
3) (S)-4-Amino-5-oxopentanoate <=> 5-Aminolevulinate. 5-Aminolevulinate <=> (S)-4-Amino-5-oxopentanoate (R02272, EC 5.4.3.8). Catalysed by glutamate-1-semialdehyde 2,1-aminomutase: hemL (EcWSU1_00765).
4) 5-Aminolevulinate <=> Porphobilinogen. 2 5-Aminolevulinate <=> Porphobilinogen + 2 H2O (R00036, EC 4.2.1.24). Catalysed by porphobilinogen synthase: hemB (EcWSU1_00888).
5) Porphobilinogen <=> Hydroxymethylbilane. 4 Porphobilinogen + H2O <=> Hydroxymethylbilane + 4 Ammonia (R00084, EC 2.5.1.61). Catalysed by hydroxymethylbilane synthase: hemC (EcWSU1_04371).
6) Hydroxymethylbilane <=> Uroporphyrinogen III. Hydroxymethylbilane <=> Uroporphyrinogen III + H2O (R03165, EC 4.2.1.75). Catalysed by uroporphyrinogen-III synthase: hemD (EcWSU1_04372).
7) Uroporphyrinogen III <=> Coproporphyrinogen III. Uroporphyrinogen III <=> Coproporphyrinogen III + 4 CO2 (R03197, EC 4.1.1.37). Catalysed by uroporphyrinogen decarboxylase: hemE (EcWSU1_00224).
8) Coproporphyrinogen III <=> Protoporphyrinogen IX. Coproporphyrinogen III + Oxygen <=> Protoporphyrinogen IX + 2 CO2 + 2 H2O (R03220, EC 1.3.3.3). Catalysed by coproporphyrinogen III oxidase: hemF (EcWSU1_03264). Alternatively: Coproporphyrinogen III + 2 S-Adenosyl-L-methionine <=> Protoporphyrinogen IX + 2 CO2 + 2 L-Methionine + 2 5'-Deoxyadenosine (R06895, EC 1.3.98.3). Catalysed by oxygen-independent coproporphyrinogen III oxidase: hemN (EcWSU1_04492).
9) Protoporphyrinogen IX <=> Protoporphyrin. Protoporphyrinogen IX + 3 Quinone <=> Protoporphyrin + 3 Hydroquinone (R09489, EC 1.3.5.3). Catalysed by menaquinone-dependent protoporphyrinogen oxidase: hemG (EcWSU1_04332).
10) Protoporphyrin <=> Heme. Protoporphyrin + Fe2+ <=> Heme + 2 H+ (R00310, EC 4.98.1.1). Catalysed by protoporphyrin/coproporphyrin ferrochelatase: hemH (EcWSU1_01012).

Reaction sequence 10
1) 5-Phospho-alpha-D-ribose 1-diphosphate <=> 1-(5-Phospho-D-ribosyl)-ATP. 1-(5-Phospho-D-ribosyl)-ATP + Diphosphate <=> ATP + 5-Phospho-alpha-D-ribose 1-diphosphate (R01071, EC 2.4.2.17). Catalysed by ATP phosphoribosyltransferase: hisG (EcWSU1_02945).
2) 1-(5-Phospho-D-ribosyl)-ATP <=> Phosphoribosyl-AMP. 1-(5-Phospho-D-ribosyl)-ATP + H2O <=> Phosphoribosyl-AMP + Diphosphate (R04035, EC 3.6.1.31). Catalysed by phosphoribosyl-AMP cyclohydrolase / phosphoribosyl-ATP pyrophosphohydrolase: hisI (EcWSU1_02952).
3) Phosphoribosyl-AMP <=> 5-(5-Phospho-D-ribosylaminoformimino)-1-(5-phosphoribosyl)-imidazole-4-carboxamide. Phosphoribosyl-AMP + H2O <=> 5-(5-Phospho-D-ribosylaminoformimino)-1-(5-phosphoribosyl)-imidazole-4-carboxamide (R04037, EC 3.5.4.19). Catalysed by phosphoribosyl-AMP cyclohydrolase / phosphoribosyl-ATP pyrophosphohydrolase: hisI.
4) 5-(5-Phospho-D-ribosylaminoformimino)-1-(5-phosphoribosyl)-imidazole-4-carboxamide <=> N-(5'-Phospho-D-1'-ribulosylformimino)-5-amino-1-(5''-phospho-D-ribosyl)-4-imidazolecarboxamide (R04640, EC 5.3.1.16). Catalysed by phosphoribosylformimino-5-aminoimidazole carboxamide ribotide isomerase: hisA (EcWSU1_02950).
5) N-(5'-Phospho-D-1'-ribulosylformimino)-5-amino-1-(5''-phospho-D-ribosyl)-4-imidazolecarboxamide <=> D-erythro-1-(Imidazol-4-yl)glycerol 3-phosphate. N-(5'-Phospho-D-1'-ribulosylformimino)-5-amino-1-(5''-phospho-D-ribosyl)-4-imidazolecarboxamide + L-Glutamine <=> D-erythro-1-(Imidazol-4-yl)glycerol 3-phosphate + 1-(5'-Phosphoribosyl)-5-amino-4-imidazolecarboxamide + L-Glutamate (R04558, EC 4.3.2.10). Catalysed by imidazole glycerol-phosphate synthase subunit HisF: hisF (EcWSU1_02951); imidazole glycerol-phosphate synthase subunit HisH: hisH (EcWSU1_02949).
6) D-erythro-1-(Imidazol-4-yl)glycerol 3-phosphate <=> 3-(Imidazol-4-yl)-2-oxopropyl phosphate. D-erythro-1-(Imidazol-4-yl)glycerol 3-phosphate <=> 3-(Imidazol-4-yl)-2-oxopropyl phosphate + H2O (R03457, EC 4.2.1.19). Catalysed by imidazoleglycerol-phosphate dehydratase / histidinol-phosphatase: hisB (EcWSU1_02948).
7) 3-(Imidazol-4-yl)-2-oxopropyl phosphate <=> L-Histidinol phosphate. L-Histidinol phosphate + 2-Oxoglutarate <=> 3-(Imidazol-4-yl)-2-oxopropyl phosphate + L-Glutamate (R03243, EC 2.6.1.9). Catalysed by histidinol-phosphate aminotransferase: hisC (EcWSU1_02947).
8) L-Histidinol phosphate <=> L-Histidinol. L-Histidinol phosphate + H2O <=> L-Histidinol + Orthophosphate (R03013, EC 3.1.3.15). Catalysed by imidazoleglycerol-phosphate dehydratase / histidinol-phosphatase: hisB.
9) L-Histidinol <=> L-Histidinal. L-Histidinol + NAD+ <=> L-Histidinal + NADH + H+ (R03012, EC 1.1.1.23). Catalysed by histidinol dehydrogenase: hisD (EcWSU1_02946).
10) L-Histidinal <=> L-Histidine. L-Histidinal + H2O + NAD+ <=> L-Histidine + NADH + H+ (R01163, EC 1.1.1.23). Catalysed by histidinol dehydrogenase: hisD.

Reaction sequence 11
1) UDP-N-acetyl-alpha-D-glucosamine <=> UDP-3-O-(3-hydroxytetradecanoyl)-N-acetylglucosamine. (3R)-3-Hydroxytetradecanoyl-[acyl-carrier protein] + UDP-N-acetyl-alpha-D-glucosamine <=> Acyl-carrier protein + UDP-3-O-(3-hydroxytetradecanoyl)-N-acetylglucosamine (R04567, EC 2.3.1.129). Catalysed by UDP-N-acetylglucosamine acyltransferase: lpxA (EcWSU1_00792).
2) UDP-3-O-(3-hydroxytetradecanoyl)-N-acetylglucosamine <=> UDP-3-O-(3-hydroxytetradecanoyl)-D-glucosamine. UDP-3-O-(3-hydroxytetradecanoyl)-N-acetylglucosamine + H2O <=> UDP-3-O-(3-hydroxytetradecanoyl)-D-glucosamine + Acetate (R04587, EC 3.5.1.108). Catalysed by UDP-3-O-[3-hydroxymyristoyl] N-acetylglucosamine deacetylase: lpxC (EcWSU1_00709).
3) UDP-3-O-(3-hydroxytetradecanoyl)-D-glucosamine <=> UDP-2,3-bis(3-hydroxytetradecanoyl)glucosamine. UDP-3-O-(3-hydroxytetradecanoyl)-D-glucosamine + (3R)-3-Hydroxytetradecanoyl-[acyl-carrier protein] <=> UDP-2,3-bis(3-hydroxytetradecanoyl)glucosamine + Acyl-carrier protein (R04550, EC 2.3.1.191). Catalysed by UDP-3-O-[3-hydroxymyristoyl] glucosamine N-acyltransferase: lpxD (EcWSU1_00790).
4) UDP-2,3-bis(3-hydroxytetradecanoyl)glucosamine <=> Lipid X. UDP-2,3-bis(3-hydroxytetradecanoyl)glucosamine + H2O <=> UMP + Lipid X (R04549, EC 3.6.1.54). Catalysed by UDP-2,3-diacylglucosamine hydrolase: lpxH (EcWSU1_01035).
5) UDP-2,3-bis(3-hydroxytetradecanoyl)glucosamine + Lipid X <=> Lipid A disaccharide. UDP-2,3-bis(3-hydroxytetradecanoyl)glucosamine + Lipid X <=> UDP + Lipid A disaccharide (R04606, EC 2.4.1.182). Catalysed by lipid-A-disaccharide synthase: lpxB (EcWSU1_00794).
6) Lipid A disaccharide <=> 2,3,2'3'-Tetrakis(3-hydroxytetradecanoyl)-D-glucosaminyl-1,6-beta-D-glucosamine 1,4'-bisphosphate. ATP + Lipid A disaccharide <=> ADP + 2,3,2'3'-Tetrakis(3-hydroxytetradecanoyl)-D-glucosaminyl-1,6-beta-D-glucosamine 1,4'-bisphosphate (R04657, EC 2.7.1.130). Catalysed by tetraacyldisaccharide 4'-kinase: lpxK (EcWSU1_01500).
7) 2,3,2'3'-Tetrakis(3-hydroxytetradecanoyl)-D-glucosaminyl-1,6-beta-D-glucosamine 1,4'-bisphosphate <=> 3-Deoxy-D-manno-octulosonyl-lipid IV(A). 2,3,2'3'-Tetrakis(3-hydroxytetradecanoyl)-D-glucosaminyl-1,6-beta-D-glucosamine 1,4'-bisphosphate + CMP-3-deoxy-D-manno-octulosonate <=> 3-Deoxy-D-manno-octulosonyl-lipid IV(A) + CMP (R04658, EC 2.4.99.12). Catalysed by 3-deoxy-D-manno-octulosonic-acid transferase: waaA (EcWSU1_00109).
8) 3-Deoxy-D-manno-octulosonyl-lipid IV(A) <=> KDO2-lipid IVA. 3-Deoxy-D-manno-octulosonyl-lipid IV(A) + CMP-3-deoxy-D-manno-octulosonate <=> KDO2-lipid IVA + CMP (R05074, EC 2.4.99.13). Catalysed by 3-deoxy-D-manno-octulosonic-acid transferase: waaA.
9) KDO2-lipid IVA <=> Lauroyl-KDO2-lipid IV(A). Dodecanoyl-[acyl-carrier protein] + KDO2-lipid IVA <=> Lauroyl-KDO2-lipid IV(A) + Acyl-carrier protein (R05146, EC 2.3.1.241). Catalysed by Kdo2-lipid IVA lauroyltransferase/acyltransferase: htrB (EcWSU1_01643).
10) Lauroyl-KDO2-lipid IV(A) <=> KDO2-lipid A. Tetradecanoyl-[acp] + Lauroyl-KDO2-lipid IV(A) <=> KDO2-lipid A + Acyl-carrier protein (R05075, EC 2.3.1.243). Catalysed by lauroyl-Kdo2-lipid IVA myristoyltransferase: msbB1 (EcWSU1_02780).

Reaction sequence 12
1) alpha-D-Glucose <=> alpha-D-Glucose 6-phosphate. ATP + alpha-D-Glucose <=> ADP + alpha-D-Glucose 6-phosphate (R01786, EC 2.7.1.2). Catalysed by glucokinase: glk (EcWSU1_03226).
2) alpha-D-Glucose 6-phosphate <=> D-Fructose 6-phosphate. Reaction R13199 (pgi, pgiA, EcWSU1_00649), as in step 9 of reaction sequence 6.
3) D-Fructose 6-phosphate <=> D-Fructose 1,6-bisphosphate. ATP + D-Fructose 6-phosphate <=> ADP + D-Fructose 1,6-bisphosphate (R00756, EC 2.7.1.11). Catalysed by 6-phosphofructokinase 1: pfkA (EcWSU1_04446); 6-phosphofructokinase 2: pfkB (EcWSU1_01806).
4) D-Fructose 1,6-bisphosphate <=> Glycerone phosphate + D-Glyceraldehyde 3-phosphate (R01068, EC 4.1.2.13). Catalysed by fructose-bisphosphate aldolase, class II: fbaA (EcWSU1_00301), fbaA (EcWSU1_03716); fructose-bisphosphate aldolase, class I: fbaB (EcWSU1_03014).
5) Glycerone phosphate <=> D-Glyceraldehyde 3-phosphate. D-Glyceraldehyde 3-phosphate <=> Glycerone phosphate (R01015, EC 5.3.1.1). Catalysed by triosephosphate isomerase (TIM): tpiA (EcWSU1_04442).
6) D-Glyceraldehyde 3-phosphate <=> 3-Phospho-D-glyceroyl phosphate. D-Glyceraldehyde 3-phosphate + Orthophosphate + NAD+ <=> 3-Phospho-D-glyceroyl phosphate + NADH + H+ (R01061, EC 1.2.1.12). Catalysed by glyceraldehyde 3-phosphate dehydrogenase (phosphorylating): gapA (EcWSU1_01757), gapC (EcWSU1_02106), gap (EcWSU1_02705).
7) 3-Phospho-D-glyceroyl phosphate <=> 3-Phospho-D-glycerate. ATP + 3-Phospho-D-glycerate <=> ADP + 3-Phospho-D-glyceroyl phosphate (R01512, EC 2.7.2.3). Catalysed by phosphoglycerate kinase: pgk (EcWSU1_03717).
8) 3-Phospho-D-glycerate <=> 2-Phospho-D-glycerate. 2-Phospho-D-glycerate <=> 3-Phospho-D-glycerate (R01518, EC 5.4.2.11, 5.4.2.12). Catalysed by 2,3-bisphosphoglycerate-dependent phosphoglycerate mutase: gpmA (EcWSU1_01298); 2,3-bisphosphoglycerate-independent phosphoglycerate mutase: gpmI (EcWSU1_00127); 2,3-bisphosphoglycerate-dependent phosphoglycerate mutase: gpmB (EcWSU1_00617).
9) 2-Phospho-D-glycerate <=> Phosphoenolpyruvate. 2-Phospho-D-glycerate <=> Phosphoenolpyruvate + H2O (R00658, EC 4.2.1.11). Catalysed by enolase 1/2/3: eno (EcWSU1_03587).
10) Phosphoenolpyruvate <=> Pyruvate. ATP + Pyruvate <=> ADP + Phosphoenolpyruvate (R00200, EC 2.7.1.40). Catalysed by pyruvate kinase: pykF (EcWSU1_01868), pykA (EcWSU1_02779).

Reaction sequence 13
1) L-Aspartate <=> 4-Phospho-L-aspartate. ATP + L-Aspartate <=> ADP + 4-Phospho-L-aspartate (R00480, EC 2.7.2.4). Catalysed by aspartate kinase: lysC (EcWSU1_00242); bifunctional aspartokinase / homoserine dehydrogenase 1: thrA (EcWSU1_00625); bifunctional aspartokinase / homoserine dehydrogenase 2: metL (EcWSU1_04422).
2) 4-Phospho-L-aspartate <=> L-Aspartate 4-semialdehyde. L-Aspartate 4-semialdehyde + Orthophosphate + NADP+ <=> 4-Phospho-L-aspartate + NADPH + H+ (R02291, EC 1.2.1.11). Catalysed by aspartate-semialdehyde dehydrogenase: asd (EcWSU1_02039), asd (EcWSU1_04215).
3) L-Aspartate 4-semialdehyde <=> (2S,4S)-4-Hydroxy-2,3,4,5-tetrahydrodipicolinate. L-Aspartate 4-semialdehyde + Pyruvate <=> (2S,4S)-4-Hydroxy-2,3,4,5-tetrahydrodipicolinate + H2O (R10147, EC 4.3.3.7). Catalysed by 4-hydroxy-tetrahydrodipicolinate synthase: dapA (EcWSU1_03282), dapA (EcWSU1_03892).
4) (2S,4S)-4-Hydroxy-2,3,4,5-tetrahydrodipicolinate <=> 2,3,4,5-Tetrahydrodipicolinate. 2,3,4,5-Tetrahydrodipicolinate + NAD+ + H2O <=> (2S,4S)-4-Hydroxy-2,3,4,5-tetrahydrodipicolinate + NADH + H+ (R04198, EC 1.17.1.8). Catalysed by 4-hydroxy-tetrahydrodipicolinate reductase: dapB (EcWSU1_00656). Alternatively: 2,3,4,5-Tetrahydrodipicolinate + NADP+ + H2O <=> (2S,4S)-4-Hydroxy-2,3,4,5-tetrahydrodipicolinate + NADPH + H+ (R04199, EC 1.17.1.8). Catalysed by 4-hydroxy-tetrahydrodipicolinate reductase: dapB.
5) 2,3,4,5-Tetrahydrodipicolinate <=> N-Succinyl-2-L-amino-6-oxoheptanedioate. Succinyl-CoA + 2,3,4,5-Tetrahydrodipicolinate + H2O <=> CoA + N-Succinyl-2-L-amino-6-oxoheptanedioate (R04365, EC 2.3.1.117). Catalysed by 2,3,4,5-tetrahydropyridine-2,6-dicarboxylate N-succinyltransferase: dapD (EcWSU1_00775).
6) N-Succinyl-2-L-amino-6-oxoheptanedioate <=> N-Succinyl-LL-2,6-diaminoheptanedioate. N-Succinyl-LL-2,6-diaminoheptanedioate + 2-Oxoglutarate <=> N-Succinyl-2-L-amino-6-oxoheptanedioate + L-Glutamate (R04475, EC 2.6.1.17). Catalysed by acetylornithine/N-succinyldiaminopimelate aminotransferase: argD (EcWSU1_04160).
7) N-Succinyl-LL-2,6-diaminoheptanedioate <=> LL-2,6-Diaminoheptanedioate. N-Succinyl-LL-2,6-diaminoheptanedioate + H2O <=> Succinate + LL-2,6-Diaminoheptanedioate (R02734, EC 3.5.1.18). Catalysed by succinyl-diaminopimelate desuccinylase: dapE (EcWSU1_03275).
8) LL-2,6-Diaminoheptanedioate <=> meso-2,6-Diaminoheptanedioate (R02735, EC 5.1.1.7). Catalysed by diaminopimelate epimerase: dapF (EcWSU1_04368).
9) meso-2,6-Diaminoheptanedioate <=> L-Lysine. meso-2,6-Diaminoheptanedioate <=> L-Lysine + CO2 (R00451, EC 4.1.1.20). Catalysed by diaminopimelate decarboxylase: lysA (EcWSU1_03643).

Reaction sequence 14 (genes listed for only part of it)
1) L-Aspartate <=> 4-Phospho-L-aspartate. Reaction R00480 (lysC, thrA, metL), as in step 1 of reaction sequence 13.
2) 4-Phospho-L-aspartate <=> L-Aspartate 4-semialdehyde. Reaction R02291 (asd), as in step 2 of reaction sequence 13.
3) L-Aspartate 4-semialdehyde <=> L-Homoserine. L-Homoserine + NAD+ <=> L-Aspartate 4-semialdehyde + NADH + H+ (R01773, EC 1.1.1.3). Catalysed by bifunctional aspartokinase / homoserine dehydrogenase 1: thrA; bifunctional aspartokinase / homoserine dehydrogenase 2: metL. Alternatively: L-Homoserine + NADP+ <=> L-Aspartate 4-semialdehyde + NADPH + H+ (R01775, EC 1.1.1.3). Catalysed by bifunctional aspartokinase / homoserine dehydrogenase 1: thrA; bifunctional aspartokinase / homoserine dehydrogenase 2: metL.
4) L-Homoserine <=> O-Succinyl-L-homoserine. Succinyl-CoA + L-Homoserine <=> CoA + O-Succinyl-L-homoserine (R01777, EC 2.3.1.46). Catalysed by homoserine O-succinyltransferase/O-acetyltransferase: metA (EcWSU1_00232).
5) O-Succinyl-L-homoserine <=> L-Cystathionine. O-Succinyl-L-homoserine + L-Cysteine <=> L-Cystathionine + Succinate (R03260, EC 2.5.1.48). Catalysed by cystathionine gamma-synthase: metB (EcWSU1_04423).
6) From the product of step 3: L-Homoserine <=> O-Phospho-L-homoserine. ATP + L-Homoserine <=> ADP + O-Phospho-L-homoserine (R01771, EC 2.7.1.39). Catalysed by homoserine kinase: thrB (EcWSU1_00626).
7) O-Phospho-L-homoserine <=> L-Cystathionine. Reaction R13363. No gene is listed for this step.
8) L-Cystathionine <=> L-Homocysteine. L-Cystathionine + H2O <=> L-Homocysteine + Ammonia + Pyruvate (R01286, EC 4.4.1.13). Catalysed by cysteine-S-conjugate beta-lyase: metC (EcWSU1_03794); cysteine-S-conjugate beta-lyase: malY (EcWSU1_01934), patB (EcWSU1_03946).
9) L-Homocysteine <=> L-Methionine. 5-Methyltetrahydrofolate + L-Homocysteine <=> Tetrahydrofolate + L-Methionine (R00946, EC 2.1.1.13). Catalysed by 5-methyltetrahydrofolate--homocysteine methyltransferase: metH (EcWSU1_00237). Alternatively: 5-Methyltetrahydropteroyltri-L-glutamate + L-Homocysteine <=> Tetrahydropteroyltri-L-glutamate + L-Methionine (R04405, EC 2.1.1.14). Catalysed by 5-methyltetrahydropteroyltriglutamate--homocysteine methyltransferase: metE (EcWSU1_02095), metE (EcWSU1_04351).

Reaction sequence 15
1) Malonyl-[acyl-carrier protein] <=> Malonyl-[acp] methyl ester. S-Adenosyl-L-methionine + Malonyl-[acyl-carrier protein] <=> S-Adenosyl-L-homocysteine + Malonyl-[acp] methyl ester (R09543, EC 2.1.1.197). Catalysed by malonyl-CoA O-methyltransferase: bioC (EcWSU1_01320).
2) Malonyl-[acp] methyl ester <=> 3-Ketoglutaryl-[acp] methyl ester. Malonyl-[acp] methyl ester + Malonyl-[acyl-carrier protein] <=> 3-Ketoglutaryl-[acp] methyl ester + CO2 + Acyl-carrier protein (R10115, EC 2.3.1.179, 2.3.1.41). Catalysed by 3-oxoacyl-[acyl-carrier-protein] synthase I: fabB, fabF; 3-oxoacyl-[acyl-carrier-protein] synthase II: fabF.
3) 3-Ketoglutaryl-[acp] methyl ester <=> 3-Hydroxyglutaryl-[acp] methyl ester. 3-Ketoglutaryl-[acp] methyl ester + NADPH + H+ <=> 3-Hydroxyglutaryl-[acp] methyl ester + NADP+ (R10116, EC 1.1.1.100). Catalysed by 3-oxoacyl-[acyl-carrier protein] reductase: hdhA, fabG, yjgI, yxbG.
4) 3-Hydroxyglutaryl-[acp] methyl ester <=> Enoylglutaryl-[acp] methyl ester. 3-Hydroxyglutaryl-[acp] methyl ester <=> Enoylglutaryl-[acp] methyl ester + H2O (R10117, EC 4.2.1.59). Catalysed by 3-hydroxyacyl-[acyl-carrier-protein] dehydratase: fabZ.
5) Enoylglutaryl-[acp] methyl ester <=> Glutaryl-[acp] methyl ester. Enoylglutaryl-[acp] methyl ester + NADPH + H+ <=> Glutaryl-[acp] methyl ester + NADP+ (R10118, EC 1.3.1.10). Catalysed by enoyl-[acyl-carrier protein] reductase I: fabI.
6) Glutaryl-[acp] methyl ester <=> 3-Ketopimeloyl-[acp] methyl ester. Glutaryl-[acp] methyl ester + Malonyl-[acyl-carrier protein] <=> 3-Ketopimeloyl-[acp] methyl ester + CO2 + Acyl-carrier protein (R10119, EC 2.3.1.179, 2.3.1.41). Catalysed by 3-oxoacyl-[acyl-carrier-protein] synthase I: fabB, fabF; 3-oxoacyl-[acyl-carrier-protein] synthase II: fabF.
7) 3-Ketopimeloyl-[acp] methyl ester <=> 3-Hydroxypimeloyl-[acp] methyl ester. 3-Ketopimeloyl-[acp] methyl ester + NADPH + H+ <=> 3-Hydroxypimeloyl-[acp] methyl ester + NADP+ (R10120, EC 1.1.1.100). Catalysed by 3-oxoacyl-[acyl-carrier protein] reductase: hdhA, fabG, yjgI, yxbG.
8) 3-Hydroxypimeloyl-[acp] methyl ester <=> Enoylpimeloyl-[acp] methyl ester. 3-Hydroxypimeloyl-[acp] methyl ester <=> Enoylpimeloyl-[acp] methyl ester + H2O (R10121, EC 4.2.1.59). Catalysed by 3-hydroxyacyl-[acyl-carrier-protein] dehydratase: fabZ.
9) Enoylpimeloyl-[acp] methyl ester <=> Pimeloyl-[acyl-carrier protein] methyl ester. Enoylpimeloyl-[acp] methyl ester + NADPH + H+ <=> Pimeloyl-[acyl-carrier protein] methyl ester + NADP+ (R10122, EC 1.3.1.10). Catalysed by enoyl-[acyl-carrier protein] reductase I: fabI.
10) Pimeloyl-[acyl-carrier protein] methyl ester <=> Pimeloyl-[acyl-carrier protein]. Pimeloyl-[acyl-carrier protein] methyl ester + H2O <=> Pimeloyl-[acyl-carrier protein] + Methanol (R09725, EC 3.1.1.85). Catalysed by pimeloyl-[acyl-carrier protein] methyl ester esterase: bioH (EcWSU1_04199).

Reaction sequence 16
1) GTP <=> 2,5-Diamino-6-(5-phospho-D-ribosylamino)pyrimidin-4(3H)-one. GTP + 4 H2O <=> Formate + 2,5-Diamino-6-(5-phospho-D-ribosylamino)pyrimidin-4(3H)-one + 2 Orthophosphate (R00425, EC 3.5.4.25). Catalysed by GTP cyclohydrolase II: ribA (EcWSU1_02504).

Name of this pathway: Metabolic pathways - Enterobacter ludwigii EcWSU1
KEGG pathway eec01100
